Fatty acid metabolism - Sulfitobacter sp. OXR-159
KEGG pathway sulq01212
Organism: Sulfitobacter sp. OXR-159 (Prokaryotes > Bacteria > Alphaproteobacteria > Sulfitobacter)
Genes are placed on KEGG's reference pathway by orthology. The organism may not use every step.
Only part of this genome's gene assignments is listed here.
Class: Pathway map

## Reactions
- Acetyl-[acyl-carrier protein] + Malonyl-[acyl-carrier protein] => Acetoacetyl-[acp]. Acetyl-[acyl-carrier protein] + Malonyl-[acyl-carrier protein] <=> Acetoacetyl-[acp] + CO2 + Acyl-carrier protein (R04355, EC 2.3.1.179, 2.3.1.41). Catalysed by 3-oxoacyl-[acyl-carrier-protein] synthase I: fabB (T8A63_13170); 3-oxoacyl-[acyl-carrier-protein] synthase II: fabF (T8A63_10435).
- (3R)-3-Hydroxybutanoyl-[acyl-carrier protein] => But-2-enoyl-[acyl-carrier protein]. (3R)-3-Hydroxybutanoyl-[acyl-carrier protein] <=> But-2-enoyl-[acyl-carrier protein] + H2O (R04428, EC 4.2.1.59). Catalysed by 3-hydroxyacyl-[acyl-carrier protein] dehydratase / trans-2-decenoyl-[acyl-carrier protein] isomerase: fabA (T8A63_13155).
- But-2-enoyl-[acyl-carrier protein] => Butyryl-[acp]. Butyryl-[acp] + NAD+ <=> But-2-enoyl-[acyl-carrier protein] + NADH + H+ (R04429, EC 1.3.1.9). Catalysed by enoyl-[acyl-carrier protein] reductase I: T8A63_13175.
- But-2-enoyl-[acyl-carrier protein] => Butyryl-[acp]. Butyryl-[acp] + NADP+ <=> But-2-enoyl-[acyl-carrier protein] + NADPH + H+ (R04430, EC 1.3.1.10). Catalysed by enoyl-[acyl-carrier protein] reductase I: T8A63_13175.
- Butyryl-[acp] + Malonyl-[acyl-carrier protein] => 3-Oxohexanoyl-[acp]. Butyryl-[acp] + Malonyl-[acyl-carrier protein] <=> 3-Oxohexanoyl-[acp] + CO2 + Acyl-carrier protein (R04952, EC 2.3.1.179, 2.3.1.41). Catalysed by 3-oxoacyl-[acyl-carrier-protein] synthase I: fabB; 3-oxoacyl-[acyl-carrier-protein] synthase II: fabF.
- (3R)-3-Hydroxyhexanoyl-[acyl-carrier protein] => trans-Hex-2-enoyl-[acp]. (3R)-3-Hydroxyhexanoyl-[acyl-carrier protein] <=> trans-Hex-2-enoyl-[acp] + H2O (R04954, EC 4.2.1.59). Catalysed by 3-hydroxyacyl-[acyl-carrier protein] dehydratase / trans-2-decenoyl-[acyl-carrier protein] isomerase: fabA.
- trans-Hex-2-enoyl-[acp] => Hexanoyl-[acp]. Hexanoyl-[acp] + NAD+ <=> trans-Hex-2-enoyl-[acp] + NADH + H+ (R04955, EC 1.3.1.9). Catalysed by enoyl-[acyl-carrier protein] reductase I: T8A63_13175.
- trans-Hex-2-enoyl-[acp] => Hexanoyl-[acp]. Hexanoyl-[acp] + NADP+ <=> trans-Hex-2-enoyl-[acp] + NADPH + H+ (R04956, EC 1.3.1.10). Catalysed by enoyl-[acyl-carrier protein] reductase I: T8A63_13175.
- Hexanoyl-[acp] + Malonyl-[acyl-carrier protein] => 3-Oxooctanoyl-[acp]. Hexanoyl-[acp] + Malonyl-[acyl-carrier protein] <=> 3-Oxooctanoyl-[acp] + CO2 + Acyl-carrier protein (R04957, EC 2.3.1.179, 2.3.1.41). Catalysed by 3-oxoacyl-[acyl-carrier-protein] synthase I: fabB; 3-oxoacyl-[acyl-carrier-protein] synthase II: fabF.
- (3R)-3-Hydroxyoctanoyl-[acyl-carrier protein] => trans-Oct-2-enoyl-[acp]. (3R)-3-Hydroxyoctanoyl-[acyl-carrier protein] <=> trans-Oct-2-enoyl-[acp] + H2O (R04537, EC 4.2.1.59). Catalysed by 3-hydroxyacyl-[acyl-carrier protein] dehydratase / trans-2-decenoyl-[acyl-carrier protein] isomerase: fabA.
- trans-Oct-2-enoyl-[acp] => Octanoyl-[acp]. Octanoyl-[acp] + NAD+ <=> trans-Oct-2-enoyl-[acp] + NADH + H+ (R04958, EC 1.3.1.9). Catalysed by enoyl-[acyl-carrier protein] reductase I: T8A63_13175.
- trans-Oct-2-enoyl-[acp] => Octanoyl-[acp]. Octanoyl-[acp] + NADP+ <=> trans-Oct-2-enoyl-[acp] + NADPH + H+ (R04959, EC 1.3.1.10). Catalysed by enoyl-[acyl-carrier protein] reductase I: T8A63_13175.
- Octanoyl-[acp] + Malonyl-[acyl-carrier protein] => 3-Oxodecanoyl-[acp]. Octanoyl-[acp] + Malonyl-[acyl-carrier protein] <=> 3-Oxodecanoyl-[acp] + CO2 + Acyl-carrier protein (R04960, EC 2.3.1.179, 2.3.1.41). Catalysed by 3-oxoacyl-[acyl-carrier-protein] synthase I: fabB; 3-oxoacyl-[acyl-carrier-protein] synthase II: fabF.
- (3R)-3-Hydroxydecanoyl-[acyl-carrier protein] => trans-Dec-2-enoyl-[acp]. (3R)-3-Hydroxydecanoyl-[acyl-carrier protein] <=> trans-Dec-2-enoyl-[acp] + H2O (R04535, EC 4.2.1.59). Catalysed by 3-hydroxyacyl-[acyl-carrier protein] dehydratase / trans-2-decenoyl-[acyl-carrier protein] isomerase: fabA.
- trans-Dec-2-enoyl-[acp] => Decanoyl-[acp]. Decanoyl-[acp] + NAD+ <=> trans-Dec-2-enoyl-[acp] + NADH + H+ (R04961, EC 1.3.1.9). Catalysed by enoyl-[acyl-carrier protein] reductase I: T8A63_13175.
- trans-Dec-2-enoyl-[acp] => Decanoyl-[acp]. Decanoyl-[acp] + NADP+ <=> trans-Dec-2-enoyl-[acp] + NADPH + H+ (R04962, EC 1.3.1.10). Catalysed by enoyl-[acyl-carrier protein] reductase I: T8A63_13175.
- Decanoyl-[acp] + Malonyl-[acyl-carrier protein] => 3-Oxododecanoyl-[acp]. Decanoyl-[acp] + Malonyl-[acyl-carrier protein] <=> 3-Oxododecanoyl-[acp] + CO2 + Acyl-carrier protein (R04963, EC 2.3.1.179, 2.3.1.41). Catalysed by 3-oxoacyl-[acyl-carrier-protein] synthase I: fabB; 3-oxoacyl-[acyl-carrier-protein] synthase II: fabF.
- (3R)-3-Hydroxydodecanoyl-[acyl-carrier protein] => trans-Dodec-2-enoyl-[acp]. (3R)-3-Hydroxydodecanoyl-[acyl-carrier protein] <=> trans-Dodec-2-enoyl-[acp] + H2O (R04965, EC 4.2.1.59). Catalysed by 3-hydroxyacyl-[acyl-carrier protein] dehydratase / trans-2-decenoyl-[acyl-carrier protein] isomerase: fabA.
- trans-Dodec-2-enoyl-[acp] => Dodecanoyl-[acyl-carrier protein]. Dodecanoyl-[acyl-carrier protein] + NAD+ <=> trans-Dodec-2-enoyl-[acp] + NADH + H+ (R04724, EC 1.3.1.9). Catalysed by enoyl-[acyl-carrier protein] reductase I: T8A63_13175.
- trans-Dodec-2-enoyl-[acp] => Dodecanoyl-[acyl-carrier protein]. Dodecanoyl-[acyl-carrier protein] + NADP+ <=> trans-Dodec-2-enoyl-[acp] + NADPH + H+ (R04725, EC 1.3.1.10). Catalysed by enoyl-[acyl-carrier protein] reductase I: T8A63_13175.
- Dodecanoyl-[acyl-carrier protein] + Malonyl-[acyl-carrier protein] => 3-Oxotetradecanoyl-[acp]. Dodecanoyl-[acyl-carrier protein] + Malonyl-[acyl-carrier protein] <=> 3-Oxotetradecanoyl-[acp] + CO2 + Acyl-carrier protein (R04726, EC 2.3.1.179, 2.3.1.41). Catalysed by 3-oxoacyl-[acyl-carrier-protein] synthase I: fabB; 3-oxoacyl-[acyl-carrier-protein] synthase II: fabF.
- (3R)-3-Hydroxytetradecanoyl-[acyl-carrier protein] => trans-Tetradec-2-enoyl-[acp]. (3R)-3-Hydroxytetradecanoyl-[acyl-carrier protein] <=> trans-Tetradec-2-enoyl-[acp] + H2O (R04568, EC 4.2.1.59). Catalysed by 3-hydroxyacyl-[acyl-carrier protein] dehydratase / trans-2-decenoyl-[acyl-carrier protein] isomerase: fabA.
- trans-Tetradec-2-enoyl-[acp] => Tetradecanoyl-[acp]. Tetradecanoyl-[acp] + NAD+ <=> trans-Tetradec-2-enoyl-[acp] + NADH + H+ (R04966, EC 1.3.1.9). Catalysed by enoyl-[acyl-carrier protein] reductase I: T8A63_13175.
- trans-Tetradec-2-enoyl-[acp] => Tetradecanoyl-[acp]. Tetradecanoyl-[acp] + NADP+ <=> trans-Tetradec-2-enoyl-[acp] + NADPH + H+ (R04967, EC 1.3.1.10). Catalysed by enoyl-[acyl-carrier protein] reductase I: T8A63_13175.
- Tetradecanoyl-[acp] + Malonyl-[acyl-carrier protein] => 3-Oxohexadecanoyl-[acp]. Tetradecanoyl-[acp] + Malonyl-[acyl-carrier protein] <=> 3-Oxohexadecanoyl-[acp] + CO2 + Acyl-carrier protein (R04968, EC 2.3.1.179, 2.3.1.41). Catalysed by 3-oxoacyl-[acyl-carrier-protein] synthase I: fabB; 3-oxoacyl-[acyl-carrier-protein] synthase II: fabF.
- (3R)-3-Hydroxypalmitoyl-[acyl-carrier protein] => trans-Hexadec-2-enoyl-[acp]. (3R)-3-Hydroxypalmitoyl-[acyl-carrier protein] <=> trans-Hexadec-2-enoyl-[acp] + H2O (R04544, EC 4.2.1.59). Catalysed by 3-hydroxyacyl-[acyl-carrier protein] dehydratase / trans-2-decenoyl-[acyl-carrier protein] isomerase: fabA.
- trans-Hexadec-2-enoyl-[acp] => Hexadecanoyl-[acp]. Hexadecanoyl-[acp] + NAD+ <=> trans-Hexadec-2-enoyl-[acp] + NADH + H+ (R04969, EC 1.3.1.9). Catalysed by enoyl-[acyl-carrier protein] reductase I: T8A63_13175.
- trans-Hexadec-2-enoyl-[acp] => Hexadecanoyl-[acp]. Hexadecanoyl-[acp] + NADP+ <=> trans-Hexadec-2-enoyl-[acp] + NADPH + H+ (R04970, EC 1.3.1.10). Catalysed by enoyl-[acyl-carrier protein] reductase I: T8A63_13175.
- Acetyl-CoA => Malonyl-CoA. ATP + Acetyl-CoA + HCO3- <=> ADP + Orthophosphate + Malonyl-CoA (R00742, EC 6.4.1.2). Catalysed by acetyl-CoA carboxylase, biotin carboxylase subunit: accC (T8A63_10575); acetyl-CoA carboxylase carboxyl transferase subunit beta: accD (T8A63_17380).
- Hexadecanoyl-[acp] => 3-Oxostearoyl-[acp]. Hexadecanoyl-[acp] + Malonyl-[acyl-carrier protein] <=> 3-Oxostearoyl-[acp] + Acyl-carrier protein + CO2 (R07762, EC 2.3.1.179, 2.3.1.41). Catalysed by 3-oxoacyl-[acyl-carrier-protein] synthase I: fabB; 3-oxoacyl-[acyl-carrier-protein] synthase II: fabF.
- (2E)-Octadecenoyl-[acp] => Octadecanoyl-[acyl-carrier protein]. (2E)-Octadecenoyl-[acp] + NADH + H+ <=> Octadecanoyl-[acyl-carrier protein] + NAD+ (R07765, EC 1.3.1.9). Catalysed by enoyl-[acyl-carrier protein] reductase I: T8A63_13175.
